Path2Models BMID000000142792: Carbon fixation in photosynthetic organisms
Organism: Chlamydia trachomatis L1/224
17 reactions and 19 genes.
The model assigns no subsystems; reactions are grouped by the KEGG pathway of their KEGG reaction, so a group may be only a fragment of its pathway. Arrows are two-way because the pipeline did not curate directions.

reaction | equation | compartment | EC | gene rule | PMID
MNXR4189_i: ATP:3-phospho-D-glycerate 1-phosphotransferase | 3-phosphonato-D-glyceroyl phosphate(4-) + ADP <-> 3-phospho-D-glycerate + ATP | intracellular | 2.7.2.3 | L1224_00733 or MetaCyc_GJU4_733_MONOMER | -
MNXR2550_i: D-glyceraldehyde-3-phosphate:NADP+ oxidoreductase (phosphorylating) | H(+) + 3-phosphonato-D-glyceroyl phosphate(4-) + NADPH <-> NADP(+) + D-glyceraldehyde 3-phosphate + phosphate | intracellular | 1.2.1.13, 1.2.1.59 | L1224_00532 or MetaCyc_GJU4_536_MONOMER | -
MNXR2549_i: D-glyceraldehyde-3-phosphate:NAD+ oxidoreductase (phosphorylating) | H(+) + NADH(2-) + 3-phosphonato-D-glyceroyl phosphate(4-) <-> D-glyceraldehyde 3-phosphate + NAD(+) + phosphate | intracellular | 1.2.1.12, 1.2.1.13, 1.2.1.59 | L1224_00532 | -
MNXR5115_i: D-glyceraldehyde-3-phosphate aldose-ketose-isomerase | glycerone phosphate <-> D-glyceraldehyde 3-phosphate | intracellular | 5.3.1.1 | L1224_00338 or MetaCyc_GJU4_346_MONOMER | -
MNXR56324_i: Sedoheptulose-7-phosphate:D-glyceraldehyde-3-phosphate glycolaldehyde transferase | sedoheptulose 7-phosphate(2-) + D-glyceraldehyde 3-phosphate <-> D-xylulose 5-phosphate(2-) + D-ribose 5-phosphate | intracellular | 2.2.1.1 | L1224_00798 or MetaCyc_GJU4_798_MONOMER | -
MNXR55894_i: D-ribose-5-phosphate aldose-ketose-isomerase | D-ribulose 5-phosphate(2-) <-> D-ribose 5-phosphate | intracellular | 5.3.1.20, 5.3.1.6 | L1224_00216 or MetaCyc_GJU4_224_MONOMER | -
MNXR4653_i: D-Ribulose-5-phosphate 3-epimerase | D-xylulose 5-phosphate(2-) <-> D-ribulose 5-phosphate(2-) | intracellular | 5.1.3.1 | L1224_00123 or MetaCyc_GJU4_125_MONOMER | -
MNXR35646_i: D-Fructose 6-phosphate:D-glyceraldehyde-3-phosphate glycolaldehyde transferase | D-xylulose 5-phosphate(2-) + D-erythrose 4-phosphate(2-) <-> D-glyceraldehyde 3-phosphate + beta-D-fructofuranose 6-phosphate(2-) | intracellular | 2.2.1.1 | L1224_00798 or MetaCyc_GJU4_798_MONOMER | -
MNXR2184_i: D-fructose-1,6-bisphosphate D-glyceraldehyde-3-phosphate-lyase (glycerone-phosphate-forming) | D-fructofuranose 1,6-bisphosphate(4-) <-> D-glyceraldehyde 3-phosphate + glycerone phosphate | intracellular | 4.1.2.13 | MetaCyc_GJU4_226_MONOMER | -
MNXR39683_i: D-Fructose-1,6-bisphosphate 1-phosphohydrolase | H2O + D-fructofuranose 1,6-bisphosphate(4-) <-> beta-D-fructofuranose 6-phosphate(2-) + phosphate | intracellular | 3.1.3.11 | L1224_00206 | -
MNXR3464_i: (S)-malate:NAD+ oxidoreductase | H(+) + NADH(2-) + oxaloacetate <-> NAD(+) + (S)-malate | intracellular | 1.1.1.299, 1.1.1.37, 1.1.1.38 | L1224_00390 | -
MNXR3468_i: (S)-malate:NADP+ oxidoreductase | H(+) + oxaloacetate + NADPH <-> NADP(+) + (S)-malate | intracellular | 1.1.1.299, 1.1.1.82 | L1224_00390 or MetaCyc_GJU4_397_MONOMER | -
MNXR3470_i: (S)-malate:NAD+ oxidoreductase (decarboxylating) | NAD(+) + (S)-malate <-> NADH(2-) + CO(2) + pyruvate | intracellular | 1.1.1.38, 1.1.1.39, 1.1.1.40, 4.1.1.3 | MetaCyc_GJU4_397_MONOMER | -
MNXR4383_i: ATP:oxaloacetate carboxy-lyase (transphosphorylating;phosphoenolpyruvate-forming) | CO(2) + ADP + phosphoenolpyruvate <-> ATP + oxaloacetate | intracellular | 4.1.1.49 | L1224_00751 or MetaCyc_GJU4_751_MONOMER | -
MNXR4381_i: phosphate:oxaloacetate carboxy-lyase (adding phosphate;phosphoenolpyruvate-forming) | H(+) + oxaloacetate + phosphate <-> CO(2) + H2O + phosphoenolpyruvate | intracellular | 4.1.1.31 | L1224_00751 | -
MNXR3471_i: (S)-Malate:NADP+ oxidoreductase(oxaloacetate-decarboxylating) | CO(2) + pyruvate + NADPH <-> NADP(+) + (S)-malate | intracellular | 1.1.1.38, 1.1.1.39, 1.1.1.40, 4.1.1.3 | MetaCyc_GJU4_397_MONOMER | -
MNXR32641_i: L-Aspartate:2-oxoglutarate aminotransferase | oxaloacetate + L-glutamate <-> 2-oxoglutarate + L-aspartate(1-) | intracellular | 2.6.1.1 | MetaCyc_GJU4_672_MONOMER | -

Genes: L1224_00532, L1224_00338, MetaCyc_GJU4_346_MONOMER, L1224_00733, MetaCyc_GJU4_733_MONOMER, L1224_00390, L1224_00798, MetaCyc_GJU4_798_MONOMER, L1224_00216, MetaCyc_GJU4_224_MONOMER, L1224_00123, MetaCyc_GJU4_125_MONOMER, MetaCyc_GJU4_536_MONOMER, L1224_00751, MetaCyc_GJU4_751_MONOMER, L1224_00206, MetaCyc_GJU4_397_MONOMER, MetaCyc_GJU4_226_MONOMER, MetaCyc_GJU4_672_MONOMER